iEco1339_MG1655 (laurashub/BMI206IndividualProject): Glycerophospholipid Metabolism (part 1 of 2)
Organism: Escherichia coli str. K-12 substr. MG1655
225 reactions and 21 genes.

- Acetol + H+ + Nicotinamide adenine dinucleotide - reduced => (R)-Propane-1,2-diol + Nicotinamide adenine dinucleotide in the cytosol. aldose reductase (acetol), encoded by gldA.
- sn-Glycero-3-phosphocholine + H2O => Choline + Glycerol 3-phosphate + H+ in the cytosol. Glycerophosphodiester phosphodiesterase (Glycerophosphocholine) (EC 3.1.4.46), encoded by ugpQ.
- Dodecanoyl-ACP (n-C12:0ACP) + Glycerol 3-phosphate => 1-dodecanoyl-sn-glycerol 3-phosphate + acyl carrier protein in the cytosol. glycerol-3-phosphate acyltransferase (C12:0) (EC 2.3.1.15), encoded by plsB.
- 1-dodecanoyl-sn-glycerol 3-phosphate + Dodecanoyl-ACP (n-C12:0ACP) => acyl carrier protein + 1,2-didodecanoyl-sn-glycerol 3-phosphate in the cytosol. 1-tetradecanoyl-sn-glycerol 3-phosphate O-acyltransferase (n-C12:0) (EC 2.3.1.51), encoded by plsC.
- CTP + H+ + 1,2-didodecanoyl-sn-glycerol 3-phosphate => CDP-1,2-didodecanoylglycerol + Diphosphate in the cytosol. CDP-diacylglycerol synthetase (n-C12:0) (EC 2.7.7.41), encoded by cdsA.
- CDP-1,2-didodecanoylglycerol + H2O => CMP + 2 H+ + 1,2-didodecanoyl-sn-glycerol 3-phosphate in the cytosol. CDP-Diacylglycerol pyrophostatase (n-C12:0) (EC 3.6.1.26), encoded by cdh.
- H2O + 1,2-didodecanoyl-sn-glycerol 3-phosphate => 1,2-Diacyl-sn-glycerol (didodecanoyl, n-C12:0) + Phosphate in the cytosol. Phosphatidate phosphatase (n-C12:0) (EC 3.1.3.4), encoded by pgpB.
- 1,2-Diacyl-sn-glycerol (didodecanoyl, n-C12:0) + ATP => ADP + H+ + 1,2-didodecanoyl-sn-glycerol 3-phosphate in the cytosol. diacylglycerol kinase (n-C12:0) (EC 2.7.1.107), encoded by dgkA.
- CDP-1,2-didodecanoylglycerol + Glycerol 3-phosphate => CMP + H+ + Phosphatidylglycerophosphate (didodecanoyl, n-C12:0) in the cytosol. Phosphatidylglycerol synthase (n-C12:0) (EC 2.7.8.5), encoded by pgsA.
- H2O + Phosphatidylglycerophosphate (didodecanoyl, n-C12:0) => Phosphatidylglycerol (didodecanoyl, n-C12:0) + Phosphate in the cytosol. phosphatidylglycerol phosphate phosphatase (n-C14:0) (EC 3.1.3.27), encoded by (pgpB) or (pgpA).
- 2-Acyl-sn-glycero-3-phosphoethanolamine (n-C12:0) + Phosphatidylglycerol (didodecanoyl, n-C12:0) => acyl phosphatidylglycerol (n-C12:0) + sn-Glycero-3-phosphoethanolamine in the cytosol. Lysophospholipase L2 (acyltransferase, 2-acyl-glycerophosphoethanolamine, n-C12:0), encoded by pldB.
- sn-Glycero-3-phosphoethanolamine + H2O => Ethanolamine + Glycerol 3-phosphate + H+ in the cytosol. Glycerophosphodiester phosphodiesterase (Glycerophosphoethanolamine) (EC 3.1.4.46), encoded by ugpQ.
- Glycerol 3-phosphate + Myristoyl-ACP (n-C14:0ACP) => 1-tetradecanoyl-sn-glycerol 3-phosphate + acyl carrier protein in the cytosol. glycerol-3-phosphate acyltransferase (C14:0) (EC 2.3.1.15), encoded by plsB.
- 1-tetradecanoyl-sn-glycerol 3-phosphate + Myristoyl-ACP (n-C14:0ACP) => acyl carrier protein + 1,2-ditetradecanoyl-sn-glycerol 3-phosphate in the cytosol. 1-tetradecanoyl-sn-glycerol 3-phosphate O-acyltransferase (n-C14:0) (EC 2.3.1.51), encoded by plsC.
- CTP + H+ + 1,2-ditetradecanoyl-sn-glycerol 3-phosphate => CDP-1,2-ditetradecanoylglycerol + Diphosphate in the cytosol. CDP-diacylglycerol synthetase (n-C14:0) (EC 2.7.7.41), encoded by cdsA.
- CDP-1,2-ditetradecanoylglycerol + H2O => CMP + 2 H+ + 1,2-ditetradecanoyl-sn-glycerol 3-phosphate in the cytosol. CDP-Diacylglycerol pyrophostatase (n-C14:0) (EC 3.6.1.26), encoded by cdh.
- H2O + 1,2-ditetradecanoyl-sn-glycerol 3-phosphate => 1,2-Diacyl-sn-glycerol (ditetradecanoyl, n-C14:0) + Phosphate in the cytosol. Phosphatidate phosphatase (n-C14:0) (EC 3.1.3.4), encoded by pgpB.
- 1,2-Diacyl-sn-glycerol (ditetradecanoyl, n-C14:0) + ATP => ADP + H+ + 1,2-ditetradecanoyl-sn-glycerol 3-phosphate in the cytosol. diacylglycerol kinase (n-C14:0) (EC 2.7.1.107), encoded by dgkA.
- CDP-1,2-ditetradecanoylglycerol + Glycerol 3-phosphate => CMP + H+ + Phosphatidylglycerophosphate (ditetradecanoyl, n-C14:0) in the cytosol. Phosphatidylglycerol synthase (n-C14:0) (EC 2.7.8.5), encoded by pgsA.
- H2O + Phosphatidylglycerophosphate (ditetradecanoyl, n-C14:0) => Phosphatidylglycerol (ditetradecanoyl, n-C14:0) + Phosphate in the cytosol. phosphatidylglycerol phosphate phosphatase (n-C14:0) (EC 3.1.3.27), encoded by (pgpA) or (pgpB).
- 2-Acyl-sn-glycero-3-phosphoethanolamine (n-C14:0) + Phosphatidylglycerol (ditetradecanoyl, n-C14:0) => acyl phosphatidylglycerol (n-C14:0) + sn-Glycero-3-phosphoethanolamine in the cytosol. Lysophospholipase L2 (acyltransferase, 2-acyl-glycerophosphoethanolamine, n-C14:0), encoded by pldB.
- 2-Acyl-sn-glycero-3-phosphoglycerol (n-C14:0) + Phosphatidylglycerol (ditetradecanoyl, n-C14:0) => acyl phosphatidylglycerol (n-C14:0) + Glycerophosphoglycerol in the cytosol. Lysophospholipase L2 (acyltransferase, 2-acyl-glycerophosphoglycerol, n-C14:0), encoded by pldB.
- Glycerophosphoglycerol + H2O => Glycerol 3-phosphate + Glycerol + H+ in the cytosol. Glycerophosphodiester phosphodiesterase (Glycerophosphoglycerol) (EC 3.1.4.46), encoded by ugpQ.
- Glycerol 3-phosphate + cis-tetradec-7-enoyl-[acyl-carrier protein] (n-C14:1) => 1-tetradec-7-enoyl-sn-glycerol 3-phosphate + acyl carrier protein in the cytosol. glycerol-3-phosphate acyltransferase (C14:1) (EC 2.3.1.15), encoded by plsB.
- 1-tetradec-7-enoyl-sn-glycerol 3-phosphate + cis-tetradec-7-enoyl-[acyl-carrier protein] (n-C14:1) => acyl carrier protein + 1,2-ditetradec-7-enoyl-sn-glycerol 3-phosphate in the cytosol. 1-tetradec-7-enoyl-sn-glycerol 3-phosphate O-acyltransferase (n-C14:1) (EC 2.3.1.51), encoded by plsC.
- CTP + H+ + 1,2-ditetradec-7-enoyl-sn-glycerol 3-phosphate => CDP-1,2-ditetradec-7-enoylglycerol + Diphosphate in the cytosol. CDP-diacylglycerol synthetase (n-C14:1) (EC 2.7.7.41), encoded by cdsA.
- CDP-1,2-ditetradec-7-enoylglycerol + H2O => CMP + 2 H+ + 1,2-ditetradec-7-enoyl-sn-glycerol 3-phosphate in the cytosol. CDP-Diacylglycerol pyrophostatase (n-C14:1) (EC 3.6.1.26), encoded by cdh.
- H2O + 1,2-ditetradec-7-enoyl-sn-glycerol 3-phosphate => 1,2-Diacyl-sn-glycerol (ditetradec-7-enoyl, n-C14:1) + Phosphate in the cytosol. Phosphatidate phosphatase (n-C14:1) (EC 3.1.3.4), encoded by pgpB.
- 1,2-Diacyl-sn-glycerol (ditetradec-7-enoyl, n-C14:1) + ATP => ADP + H+ + 1,2-ditetradec-7-enoyl-sn-glycerol 3-phosphate in the cytosol. diacylglycerol kinase (n-C14:1) (EC 2.7.1.107), encoded by dgkA.
- CDP-1,2-ditetradec-7-enoylglycerol + Glycerol 3-phosphate => CMP + H+ + Phosphatidylglycerophosphate (ditetradec-7-enoyl, n-C14:1) in the cytosol. Phosphatidylglycerol synthase (n-C14:1) (EC 2.7.8.5), encoded by pgsA.
- H2O + Phosphatidylglycerophosphate (ditetradec-7-enoyl, n-C14:1) => Phosphatidylglycerol (ditetradec-7-enoyl, n-C14:1) + Phosphate in the cytosol. phosphatidylglycerol phosphate phosphatase (n-C14:1) (EC 3.1.3.27), encoded by (pgpB) or (pgpA).
- 2-Acyl-sn-glycero-3-phosphoethanolamine (n-C14:1) + Phosphatidylglycerol (ditetradec-7-enoyl, n-C14:1) => acyl phosphatidylglycerol (n-C14:1) + sn-Glycero-3-phosphoethanolamine in the cytosol. Lysophospholipase L2 (acyltransferase, 2-acyl-glycerophosphoethanolamine, n-C14:1), encoded by pldB.
- 2-Acyl-sn-glycero-3-phosphoglycerol (n-C14:1) + Phosphatidylglycerol (ditetradec-7-enoyl, n-C14:1) => acyl phosphatidylglycerol (n-C14:1) + Glycerophosphoglycerol in the cytosol. Lysophospholipase L2 (acyltransferase, 2-acyl-glycerophosphoglycerol, n-C14:1), encoded by pldB.
- CDP-1,2-ditetradec-7-enoylglycerol + L-Serine => CMP + H+ + phosphatidylserine (ditetradec-7-enoyl, n-C14:1) in the cytosol. Phosphatidylserine syntase (n-C14:1) (EC 2.7.8.8), encoded by pssA.
- H+ + phosphatidylserine (ditetradec-7-enoyl, n-C14:1) => CO2 + phosphatidylethanolamine (ditetradec-7-enoyl, n-C14:1) in the cytosol. Phosphatidylserine decarboxylase (n-C14:1) (EC 4.1.1.65), encoded by psd.
- Glycerol 3-phosphate + Palmitoyl-ACP (n-C16:0ACP) => 1-hexadecanoyl-sn-glycerol 3-phosphate + acyl carrier protein in the cytosol. glycerol-3-phosphate acyltransferase (C16:0) (EC 2.3.1.15), encoded by plsB.
- 1-hexadecanoyl-sn-glycerol 3-phosphate + Palmitoyl-ACP (n-C16:0ACP) => acyl carrier protein + 1,2-dihexadecanoyl-sn-glycerol 3-phosphate in the cytosol. 1-hexadecanoyl-sn-glycerol 3-phosphate O-acyltransferase (n-C16:0) (EC 2.3.1.51), encoded by plsC.
- CTP + H+ + 1,2-dihexadecanoyl-sn-glycerol 3-phosphate => CDP-1,2-dihexadecanoylglycerol + Diphosphate in the cytosol. CDP-diacylglycerol synthetase (n-C16:0) (EC 2.7.7.41), encoded by cdsA.
- CDP-1,2-dihexadecanoylglycerol + H2O => CMP + 2 H+ + 1,2-dihexadecanoyl-sn-glycerol 3-phosphate in the cytosol. CDP-Diacylglycerol pyrophostatase (n-C16:0) (EC 3.6.1.26), encoded by cdh.
- H2O + 1,2-dihexadecanoyl-sn-glycerol 3-phosphate => 1,2-Diacyl-sn-glycerol (dihexadecanoyl, n-C16:0) + Phosphate in the cytosol. Phosphatidate phosphatase (n-C16:0) (EC 3.1.3.4), encoded by pgpB.
- 1,2-Diacyl-sn-glycerol (dihexadecanoyl, n-C16:0) + ATP => ADP + H+ + 1,2-dihexadecanoyl-sn-glycerol 3-phosphate in the cytosol. diacylglycerol kinase (n-C16:0) (EC 2.7.1.107), encoded by dgkA.
- CDP-1,2-dihexadecanoylglycerol + Glycerol 3-phosphate => CMP + H+ + Phosphatidylglycerophosphate (dihexadecanoyl, n-C16:0) in the cytosol. Phosphatidylglycerol synthase (n-C16:0) (EC 2.7.8.5), encoded by pgsA.
- H2O + Phosphatidylglycerophosphate (dihexadecanoyl, n-C16:0) => Phosphatidylglycerol (dihexadecanoyl, n-C16:0) + Phosphate in the cytosol. phosphatidylglycerol phosphate phosphatase (n-C16:0) (EC 3.1.3.27), encoded by (pgpA) or (pgpB).
- 2-Acyl-sn-glycero-3-phosphoethanolamine (n-C16:0) + Phosphatidylglycerol (dihexadecanoyl, n-C16:0) => acyl phosphatidylglycerol (n-C16:0) + sn-Glycero-3-phosphoethanolamine in the cytosol. Lysophospholipase L2 (acyltransferase, 2-acyl-glycerophosphoethanolamine, n-C16:0), encoded by pldB.
- 2-Acyl-sn-glycero-3-phosphoglycerol (n-C16:0) + Phosphatidylglycerol (dihexadecanoyl, n-C16:0) => acyl phosphatidylglycerol (n-C16:0) + Glycerophosphoglycerol in the cytosol. Lysophospholipase L2 (acyltransferase, 2-acyl-glycerophosphoglycerol, n-C16:0), encoded by pldB.
- CDP-1,2-dihexadecanoylglycerol + L-Serine => CMP + H+ + phosphatidylserine (dihexadecanoyl, n-C16:0) in the cytosol. Phosphatidylserine syntase (n-C16:0) (EC 2.7.8.8), encoded by pssA.
- H+ + phosphatidylserine (dihexadecanoyl, n-C16:0) => CO2 + phosphatidylethanolamine (dihexadecanoyl, n-C16:0) in the cytosol. Phosphatidylserine decarboxylase (n-C16:0) (EC 4.1.1.65), encoded by psd.
- Glycerol 3-phosphate + cis-hexadec-9-enoyl-[acyl-carrier protein] (n-C16:1) => 1-hexadec-9-enoyl-sn-glycerol 3-phosphate + acyl carrier protein in the cytosol. glycerol-3-phosphate acyltransferase (C16:1) (EC 2.3.1.15), encoded by plsB.
- 1-hexadec-9-enoyl-sn-glycerol 3-phosphate + cis-hexadec-9-enoyl-[acyl-carrier protein] (n-C16:1) => acyl carrier protein + 1,2-dihexadec-9-enoyl-sn-glycerol 3-phosphate in the cytosol. 1-hexadec-7-enoyl-sn-glycerol 3-phosphate O-acyltransferase (n-C16:1) (EC 2.3.1.51), encoded by plsC.
- CTP + H+ + 1,2-dihexadec-9-enoyl-sn-glycerol 3-phosphate => CDP-1,2-dihexadec-9-enoylglycerol + Diphosphate in the cytosol. CDP-diacylglycerol synthetase (n-C16:1) (EC 2.7.7.41), encoded by cdsA.
- CDP-1,2-dihexadec-9-enoylglycerol + H2O => CMP + 2 H+ + 1,2-dihexadec-9-enoyl-sn-glycerol 3-phosphate in the cytosol. CDP-Diacylglycerol pyrophostatase (n-C16:1) (EC 3.6.1.26), encoded by cdh.
- H2O + 1,2-dihexadec-9-enoyl-sn-glycerol 3-phosphate => 1,2-Diacyl-sn-glycerol (dihexadec-9-enoyl, n-C16:1) + Phosphate in the cytosol. Phosphatidate phosphatase (n-C16:1) (EC 3.1.3.4), encoded by pgpB.
- 1,2-Diacyl-sn-glycerol (dihexadec-9-enoyl, n-C16:1) + ATP => ADP + H+ + 1,2-dihexadec-9-enoyl-sn-glycerol 3-phosphate in the cytosol. diacylglycerol kinase (n-C16:1) (EC 2.7.1.107), encoded by dgkA.
- CDP-1,2-dihexadec-9-enoylglycerol + Glycerol 3-phosphate => CMP + H+ + Phosphatidylglycerophosphate (dihexadec-9-enoyl, n-C16:1) in the cytosol. Phosphatidylglycerol synthase (n-C16:1) (EC 2.7.8.5), encoded by pgsA.
- H2O + Phosphatidylglycerophosphate (dihexadec-9-enoyl, n-C16:1) => Phosphatidylglycerol (dihexadec-9-enoyl, n-C16:1) + Phosphate in the cytosol. phosphatidylglycerol phosphate phosphatase (n-C16:1) (EC 3.1.3.27), encoded by (pgpA) or (pgpB).
- 2 S-Adenosyl-L-methionine + Phosphatidylglycerol (dihexadec-9-enoyl, n-C16:1) => 2 S-Adenosyl-L-homocysteine + cyclopropane phosphatidylglycerol (dihexadec-9,10-cyclo-anoyl, n-C16:0 cyclo) + 2 H+ in the cytosol. cyclopropane fatty acid synthase (Phosphatidylglycerol, n-C16:0) (EC 2.1.1.79), encoded by cfa.
- 2-Acyl-sn-glycero-3-phosphoethanolamine (n-C16:1) + Phosphatidylglycerol (dihexadec-9-enoyl, n-C16:1) => acyl phosphatidylglycerol (n-C16:1) + sn-Glycero-3-phosphoethanolamine in the cytosol. Lysophospholipase L2 (acyltransferase, 2-acyl-glycerophosphoethanolamine, n-C16:1), encoded by pldB.
- 2-Acyl-sn-glycero-3-phosphoglycerol (n-C16:1) + Phosphatidylglycerol (dihexadec-9-enoyl, n-C16:1) => acyl phosphatidylglycerol (n-C16:1) + Glycerophosphoglycerol in the cytosol. Lysophospholipase L2 (acyltransferase, 2-acyl-glycerophosphoglycerol, n-C16:1), encoded by pldB.
- CDP-1,2-dihexadec-9-enoylglycerol + L-Serine => CMP + H+ + phosphatidylserine (dihexadec-9-enoyl, n-C16:1) in the cytosol. Phosphatidylserine syntase (n-C16:1) (EC 2.7.8.8), encoded by pssA.
- H+ + phosphatidylserine (dihexadec-9-enoyl, n-C16:1) => CO2 + phosphatidylethanolamine (dihexadec-9enoyl, n-C16:1) in the cytosol. Phosphatidylserine decarboxylase (n-C16:1) (EC 4.1.1.65), encoded by psd.
- 2 S-Adenosyl-L-methionine + phosphatidylethanolamine (dihexadec-9enoyl, n-C16:1) => 2 S-Adenosyl-L-homocysteine + cyclopropane phosphatidylethanolamine (dihexadec-9,10-cyclo-anoyl, n-C16:0 cyclo) + 2 H+ in the cytosol. cyclopropane fatty acid synthase (Phosphatidylethanolamine, n-C16:0) (EC 2.1.1.79), encoded by cfa.
- Glycerol 3-phosphate + Octadecanoyl-ACP (n-C18:0ACP) => 1-octadecanoyl-sn-glycerol 3-phosphate + acyl carrier protein in the cytosol. glycerol-3-phosphate acyltransferase (C18:0) (EC 2.3.1.15), encoded by plsB.
- 1-octadecanoyl-sn-glycerol 3-phosphate + Octadecanoyl-ACP (n-C18:0ACP) => acyl carrier protein + 1,2-dioctadecanoyl-sn-glycerol 3-phosphate in the cytosol. 1-octadecanoyl-sn-glycerol 3-phosphate O-acyltransferase (n-C18:0) (EC 2.3.1.51), encoded by plsC.
- CTP + H+ + 1,2-dioctadecanoyl-sn-glycerol 3-phosphate => CDP-1,2-dioctadecanoylglycerol + Diphosphate in the cytosol. CDP-diacylglycerol synthetase (n-C18:0) (EC 2.7.7.41), encoded by cdsA.
- CDP-1,2-dioctadecanoylglycerol + H2O => CMP + 2 H+ + 1,2-dioctadecanoyl-sn-glycerol 3-phosphate in the cytosol. CDP-Diacylglycerol pyrophostatase (n-C18:0) (EC 3.6.1.26), encoded by cdh.
- H2O + 1,2-dioctadecanoyl-sn-glycerol 3-phosphate => 1,2-Diacyl-sn-glycerol (dioctadecanoyl, n-C18:0) + Phosphate in the cytosol. Phosphatidate phosphatase (n-C18:0) (EC 3.1.3.4), encoded by pgpB.
- 1,2-Diacyl-sn-glycerol (dioctadecanoyl, n-C18:0) + ATP => ADP + H+ + 1,2-dioctadecanoyl-sn-glycerol 3-phosphate in the cytosol. diacylglycerol kinase (n-C18:0) (EC 2.7.1.107), encoded by dgkA.
- CDP-1,2-dioctadecanoylglycerol + Glycerol 3-phosphate => CMP + H+ + Phosphatidylglycerophosphate (dioctadecanoyl, n-C18:0) in the cytosol. Phosphatidylglycerol synthase (n-C18:0) (EC 2.7.8.5), encoded by pgsA.
- H2O + Phosphatidylglycerophosphate (dioctadecanoyl, n-C18:0) => Phosphatidylglycerol (dioctadecanoyl, n-C18:0) + Phosphate in the cytosol. phosphatidylglycerol phosphate phosphatase (n-C18:0) (EC 3.1.3.27), encoded by (pgpB) or (pgpA).
- 2-Acyl-sn-glycero-3-phosphoethanolamine (n-C18:0) + Phosphatidylglycerol (dioctadecanoyl, n-C18:0) => acyl phosphatidylglycerol (n-C18:0) + sn-Glycero-3-phosphoethanolamine in the cytosol. Lysophospholipase L2 (acyltransferase, 2-acyl-glycerophosphoethanolamine, n-C18:0), encoded by pldB.
- 2-Acyl-sn-glycero-3-phosphoglycerol (n-C18:0) + Phosphatidylglycerol (dioctadecanoyl, n-C18:0) => acyl phosphatidylglycerol (n-C18:0) + Glycerophosphoglycerol in the cytosol. Lysophospholipase L2 (acyltransferase, 2-acyl-glycerophosphoglycerol, n-C18:0), encoded by pldB.
- CDP-1,2-dioctadecanoylglycerol + L-Serine => CMP + H+ + phosphatidylserine (dioctadecanoyl, n-C18:0) in the cytosol. Phosphatidylserine syntase (n-C18:0) (EC 2.7.8.8), encoded by pssA.
- H+ + phosphatidylserine (dioctadecanoyl, n-C18:0) => CO2 + phosphatidylethanolamine (dioctadecanoyl, n-C18:0) in the cytosol. Phosphatidylserine decarboxylase (n-C18:0) (EC 4.1.1.65), encoded by psd.
- Glycerol 3-phosphate + cis-octadec-11-enoyl-(acyl-carrier protein) (n-C18:1) => 1-octadec-11-enoyl-sn-glycerol 3-phosphate + acyl carrier protein in the cytosol. glycerol-3-phosphate acyltransferase (C18:1) (EC 2.3.1.15), encoded by plsB.
- 1-octadec-11-enoyl-sn-glycerol 3-phosphate + cis-octadec-11-enoyl-(acyl-carrier protein) (n-C18:1) => acyl carrier protein + 1,2-dioctadec-11-enoyl-sn-glycerol 3-phosphate in the cytosol. 1-octadec-7-enoyl-sn-glycerol 3-phosphate O-acyltransferase (n-C18:1) (EC 2.3.1.51), encoded by plsC.
- CTP + H+ + 1,2-dioctadec-11-enoyl-sn-glycerol 3-phosphate => CDP-1,2-dioctadec-11-enoylglycerol + Diphosphate in the cytosol. CDP-diacylglycerol synthetase (n-C18:1) (EC 2.7.7.41), encoded by cdsA.
- CDP-1,2-dioctadec-11-enoylglycerol + H2O => CMP + 2 H+ + 1,2-dioctadec-11-enoyl-sn-glycerol 3-phosphate in the cytosol. CDP-Diacylglycerol pyrophostatase (n-C18:1) (EC 3.6.1.26), encoded by cdh.
- H2O + 1,2-dioctadec-11-enoyl-sn-glycerol 3-phosphate => 1,2-Diacyl-sn-glycerol (dioctadec-11-enoyl, n-C18:1) + Phosphate in the cytosol. Phosphatidate phosphatase (n-C18:1) (EC 3.1.3.4), encoded by pgpB.
- 1,2-Diacyl-sn-glycerol (dioctadec-11-enoyl, n-C18:1) + ATP => ADP + H+ + 1,2-dioctadec-11-enoyl-sn-glycerol 3-phosphate in the cytosol. diacylglycerol kinase (n-C18:1) (EC 2.7.1.107), encoded by dgkA.
- CDP-1,2-dioctadec-11-enoylglycerol + Glycerol 3-phosphate => CMP + H+ + Phosphatidylglycerophosphate (dioctadec-11-enoyl, n-C18:1) in the cytosol. Phosphatidylglycerol synthase (n-C18:1) (EC 2.7.8.5), encoded by pgsA.
- H2O + Phosphatidylglycerophosphate (dioctadec-11-enoyl, n-C18:1) => Phosphatidylglycerol (dioctadec-11-enoyl, n-C18:1) + Phosphate in the cytosol. phosphatidylglycerol phosphate phosphatase (n-C18:1) (EC 3.1.3.27), encoded by (pgpA) or (pgpB).
- 2 S-Adenosyl-L-methionine + Phosphatidylglycerol (dioctadec-11-enoyl, n-C18:1) => 2 S-Adenosyl-L-homocysteine + cyclopropane phosphatidylglycerol (dioctadec-11,12-cyclo-anoyl, n-C18:0 cyclo) + 2 H+ in the cytosol. cyclopropane fatty acid synthase (Phosphatidylglycerol, n-C18:0) (EC 2.1.1.79), encoded by cfa.
- 2-Acyl-sn-glycero-3-phosphoethanolamine (n-C18:1) + Phosphatidylglycerol (dioctadec-11-enoyl, n-C18:1) => acyl phosphatidylglycerol (n-C18:1) + sn-Glycero-3-phosphoethanolamine in the cytosol. Lysophospholipase L2 (acyltransferase, 2-acyl-glycerophosphoethanolamine, n-C18:1), encoded by pldB.
- 2-Acyl-sn-glycero-3-phosphoglycerol (n-C18:1) + Phosphatidylglycerol (dioctadec-11-enoyl, n-C18:1) => acyl phosphatidylglycerol (n-C18:1) + Glycerophosphoglycerol in the cytosol. Lysophospholipase L2 (acyltransferase, 2-acyl-glycerophosphoglycerol, n-C18:1), encoded by pldB.
- CDP-1,2-dioctadec-11-enoylglycerol + L-Serine => CMP + H+ + phosphatidylserine (dioctadec-11-enoyl, n-C18:1) in the cytosol. Phosphatidylserine syntase (n-C18:1) (EC 2.7.8.8), encoded by pssA.
- H+ + phosphatidylserine (dioctadec-11-enoyl, n-C18:1) => CO2 + phosphatidylethanolamine (dioctadec-11-enoyl, n-C18:1) in the cytosol. Phosphatidylserine decarboxylase (n-C18:1) (EC 4.1.1.65), encoded by psd.
- 2 S-Adenosyl-L-methionine + phosphatidylethanolamine (dioctadec-11-enoyl, n-C18:1) => 2 S-Adenosyl-L-homocysteine + cyclopropane phosphatidylethanolamine (dioctadec-11,12-cyclo-anoyl, n-C18:0 cyclo) + 2 H+ in the cytosol. cyclopropane fatty acid synthase (Phosphatidylethanolamine, n-C18:0) (EC 2.1.1.79), encoded by cfa.
- CDP-1,2-ditetradecanoylglycerol + L-Serine => CMP + H+ + phosphatidylserine (ditetradecanoyl, n-C14:0) in the cytosol. Phosphatidylserine syntase (n-C14:0) (EC 2.7.8.8), encoded by pssA.
- H+ + phosphatidylserine (ditetradecanoyl, n-C14:0) => CO2 + phosphatidylethanolamine (ditetradecanoyl, n-C14:0) in the cytosol. Phosphatidylserine decarboxylase (n-C14:0) (EC 4.1.1.65), encoded by psd.
- 2-Acyl-sn-glycero-3-phosphoglycerol (n-C12:0) + Phosphatidylglycerol (didodecanoyl, n-C12:0) => acyl phosphatidylglycerol (n-C12:0) + Glycerophosphoglycerol in the cytosol. Lysophospholipase L2 (acyltransferase, 2-acyl-glycerophosphoglycerol, n-C12:0), encoded by pldB.
- CDP-1,2-didodecanoylglycerol + L-Serine => CMP + H+ + phosphatidylserine (didodecanoyl, n-C12:0) in the cytosol. Phosphatidylserine syntase (n-C12:0) (EC 2.7.8.8), encoded by pssA.
- H+ + phosphatidylserine (didodecanoyl, n-C12:0) => CO2 + phosphatidylethanolamine (didodecanoyl, n-C12:0) in the cytosol. Phosphatidylserine decarboxylase (n-C12:0) (EC 4.1.1.65), encoded by psd.
- sn-Glycero-3-phosphocholine + H2O => Choline + Glycerol 3-phosphate + H+ in the periplasm. Glycerophosphodiester phosphodiesterase (Glycerophosphocholine) (EC 3.1.4.46), encoded by glpQ.
- Glycerophosphoserine + H2O => Glycerol 3-phosphate + H+ + L-Serine in the cytosol. Glycerophosphodiester phosphodiesterase (Glycerophosphoserine) (EC 3.1.4.46), encoded by ugpQ.
- Glycerophosphoserine + H2O => Glycerol 3-phosphate + H+ + L-Serine in the periplasm. Glycerophosphodiester phosphodiesterase (Glycerophosphoserine) (EC 3.1.4.46), encoded by glpQ.
- sn-Glycero-3-phospho-1-inositol + H2O => Glycerol 3-phosphate + H+ + myo-Inositol in the cytosol. Glycerophosphodiester phosphodiesterase (Glycerophosphoinositol) (EC 3.1.4.46), encoded by ugpQ.
- sn-Glycero-3-phospho-1-inositol + H2O => Glycerol 3-phosphate + H+ + myo-Inositol in the periplasm. Glycerophosphodiester phosphodiesterase (Glycerophosphoinositol) (EC 3.1.4.46), encoded by glpQ.
- 2-dodecanoyl-sn-glycerol 3-phosphate + H2O => Dodecanoate (n-C12:0) + Glycerol 3-phosphate + 2 H+ in the cytosol. Lysophospholipase L2 (2-acylglycerophosphotidate, n-C12:0) (EC 3.1.1.5), encoded by pldB.
- 2-Acyl-sn-glycero-3-phosphoethanolamine (n-C12:0) + ATP + Dodecanoate (n-C12:0) => AMP + phosphatidylethanolamine (didodecanoyl, n-C12:0) + Diphosphate in the cytosol. 2-acyl-glycerophospho-ethanolamine acyltransferase (n-C12:0) (EC 2.3.1.40), encoded by aas.
- 2-Acyl-sn-glycero-3-phosphoglycerol (n-C12:0) + ATP + Dodecanoate (n-C12:0) => AMP + Phosphatidylglycerol (didodecanoyl, n-C12:0) + Diphosphate in the cytosol. 2-acyl-glycerophospho-glycerol acyltransferase (n-C12:0) (EC 2.3.1.40), encoded by aas.
- 2-tetradecanoyl-sn-glycerol 3-phosphate + H2O => Glycerol 3-phosphate + 2 H+ + tetradecanoate (n-C14:0) in the cytosol. Lysophospholipase L2 (2-acylglycerophosphotidate, n-C14:0) (EC 3.1.1.5), encoded by pldB.
- 2-Acyl-sn-glycero-3-phosphoethanolamine (n-C14:0) + ATP + tetradecanoate (n-C14:0) => AMP + phosphatidylethanolamine (ditetradecanoyl, n-C14:0) + Diphosphate in the cytosol. 2-acyl-glycerophospho-ethanolamine acyltransferase (n-C14:0) (EC 2.3.1.40), encoded by aas.
- 2-Acyl-sn-glycero-3-phosphoglycerol (n-C14:0) + ATP + tetradecanoate (n-C14:0) => AMP + Phosphatidylglycerol (ditetradecanoyl, n-C14:0) + Diphosphate in the cytosol. 2-acyl-glycerophospho-glycerol acyltransferase (n-C14:0) (EC 2.3.1.40), encoded by aas.
- 2-tetradec-7-enoyl-sn-glycerol 3-phosphate + H2O => Glycerol 3-phosphate + 2 H+ + tetradecenoate (n-C14:1) in the cytosol. Lysophospholipase L2 (2-acylglycerophosphotidate, n-C14:1) (EC 3.1.1.5), encoded by pldB.
- 2-Acyl-sn-glycero-3-phosphoethanolamine (n-C14:1) + ATP + tetradecenoate (n-C14:1) => AMP + phosphatidylethanolamine (ditetradec-7-enoyl, n-C14:1) + Diphosphate in the cytosol. 2-acyl-glycerophospho-ethanolamine acyltransferase (n-C14:1) (EC 2.3.1.40), encoded by aas.
- 2-Acyl-sn-glycero-3-phosphoglycerol (n-C14:1) + ATP + tetradecenoate (n-C14:1) => AMP + Phosphatidylglycerol (ditetradec-7-enoyl, n-C14:1) + Diphosphate in the cytosol. 2-acyl-glycerophospho-glycerol acyltransferase (n-C14:1) (EC 2.3.1.40), encoded by aas.
- 2-hexadecanoyl-sn-glycerol 3-phosphate + H2O => Glycerol 3-phosphate + 2 H+ + Hexadecanoate (n-C16:0) in the cytosol. Lysophospholipase L2 (2-acylglycerophosphotidate, n-C16:0) (EC 3.1.1.5), encoded by pldB.
- 2-Acyl-sn-glycero-3-phosphoethanolamine (n-C16:0) + ATP + Hexadecanoate (n-C16:0) => AMP + phosphatidylethanolamine (dihexadecanoyl, n-C16:0) + Diphosphate in the cytosol. 2-acyl-glycerophospho-ethanolamine acyltransferase (n-C16:0) (EC 2.3.1.40), encoded by aas.
- 2-Acyl-sn-glycero-3-phosphoglycerol (n-C16:0) + ATP + Hexadecanoate (n-C16:0) => AMP + Phosphatidylglycerol (dihexadecanoyl, n-C16:0) + Diphosphate in the cytosol. 2-acyl-glycerophospho-glycerol acyltransferase (n-C16:0) (EC 2.3.1.40), encoded by aas.
- 2-hexadec-9-enoyl-sn-glycerol 3-phosphate + H2O => Glycerol 3-phosphate + 2 H+ + Hexadecenoate (n-C16:1) in the cytosol. Lysophospholipase L2 (2-acylglycerophosphotidate, n-C16:1) (EC 3.1.1.5), encoded by pldB.
- 2-Acyl-sn-glycero-3-phosphoethanolamine (n-C16:1) + ATP + Hexadecenoate (n-C16:1) => AMP + phosphatidylethanolamine (dihexadec-9enoyl, n-C16:1) + Diphosphate in the cytosol. 2-acyl-glycerophospho-ethanolamine acyltransferase (n-C16:1) (EC 2.3.1.40), encoded by aas.
- 2-Acyl-sn-glycero-3-phosphoglycerol (n-C16:1) + ATP + Hexadecenoate (n-C16:1) => AMP + Phosphatidylglycerol (dihexadec-9-enoyl, n-C16:1) + Diphosphate in the cytosol. 2-acyl-glycerophospho-glycerol acyltransferase (n-C16:1) (EC 2.3.1.40), encoded by aas.
- 2-octadecanoyl-sn-glycerol 3-phosphate + H2O => Glycerol 3-phosphate + 2 H+ + octadecanoate (n-C18:0) in the cytosol. Lysophospholipase L2 (2-acylglycerophosphotidate, n-C18:0) (EC 3.1.1.5), encoded by pldB.
- 2-Acyl-sn-glycero-3-phosphoethanolamine (n-C18:0) + ATP + octadecanoate (n-C18:0) => AMP + phosphatidylethanolamine (dioctadecanoyl, n-C18:0) + Diphosphate in the cytosol. 2-acyl-glycerophospho-ethanolamine acyltransferase (n-C18:0) (EC 2.3.1.40), encoded by aas.
- 2-Acyl-sn-glycero-3-phosphoglycerol (n-C18:0) + ATP + octadecanoate (n-C18:0) => AMP + Phosphatidylglycerol (dioctadecanoyl, n-C18:0) + Diphosphate in the cytosol. 2-acyl-glycerophospho-glycerol acyltransferase (n-C18:0) (EC 2.3.1.40), encoded by aas.